AGORA 1.03 Clostridium clariflavum DSM 19732: Glutamate metabolism
Organism: Clostridium clariflavum DSM 19732
7 reactions and 15 genes.

- D-Glutamate <=> L-glutamate(1-) in the cytosol. glutamate racemase (EC 5.1.1.3), encoded by 720554.3.peg.643.
- ATP + L-glutamate(1-) + Ammonium => ADP + L-glutamine + proton + hydrogenphosphate in the cytosol. Glutamine Synthetase (EC 6.3.1.2), encoded by 720554.3.peg.1418 or 720554.3.peg.4127.
- L-glutamine + Water => L-glutamate(1-) + Ammonium in the cytosol. glutaminase (EC 1.4.1.13, 1.4.7.1, 3.5.1.2), encoded by g.27460.CDS.1375.
- L-glutamate(1-) + proton => 4-Aminobutanoate + carbon dioxide in the cytosol. Glutamate Decarboxylase (EC 4.1.1.15), encoded by g.27460.CDS.4376 or g.27460.CDS.59.
- L-glutamate(1-) + Water + Nicotinamide adenine dinucleotide phosphate <=> 2-Oxoglutarate + proton + Nicotinamide adenine dinucleotide phosphate - reduced + Ammonium in the cytosol. glutamate dehydrogenase (NADP) (EC 1.4.1.13, 1.4.1.3, 1.4.1.4), encoded by 720554.3.peg.81.
- 2 L-glutamate(1-) + Nicotinamide adenine dinucleotide phosphate <=> 2-Oxoglutarate + L-glutamine + proton + Nicotinamide adenine dinucleotide phosphate - reduced in the cytosol. L-Glutamate:NADP+ oxidoreductase (transaminating), encoded by (g.27460.CDS.3499 or g.27460.CDS.770 or g.27460.CDS.724) and g.27460.CDS.714.
- 2-Oxoglutarate + L-glutamine + proton + Nicotinamide adenine dinucleotide phosphate - reduced => 2 L-glutamate(1-) + Nicotinamide adenine dinucleotide phosphate in the cytosol. glutamate synthase (NADPH) (EC 1.4.1.13), encoded by 720554.3.peg.13 or 720554.3.peg.14 or 720554.3.peg.3518 or 720554.3.peg.77.

Genes: 720554.3.peg.1418, 720554.3.peg.4127, g.27460.CDS.4376, g.27460.CDS.59, 720554.3.peg.81, g.27460.CDS.1375, g.27460.CDS.3499, g.27460.CDS.770, g.27460.CDS.724, g.27460.CDS.714, 720554.3.peg.643, 720554.3.peg.13, 720554.3.peg.14, 720554.3.peg.3518, 720554.3.peg.77